AGORA 1.03 Actinomyces turicensis ACS-279-V-Col4: Vitamin B12 metabolism
Organism: Actinomyces turicensis ACS-279-V-Col4
8 reactions and 6 genes.

reaction | equation | compartment | EC | gene rule | PMID
CBIAT: Cobinamide adenyltransferase | ATP + Cobinamide + proton ⇌ Adenosyl cobinamide + triphosphate(5-) | cytosol | 2.5.1.17 | unknown gene | -
ADOCBIK: Adenosyl cobinamide kinase | Adenosyl cobinamide + ATP → Adenosyl cobinamide phosphate + ADP + proton | cytosol | 2.7.1.156 | g.28017.CDS.476 or g.28017.CDS.853 or g.28017.CDS.1394 or g.28017.CDS.1595 or g.28017.CDS.1318 | -
ACBIPGT: Adenosyl cobinamide phosphate guanyltransferase | Adenosyl cobinamide phosphate + GTP + proton → Adenosine-GDP-cobinamide + Diphosphate | cytosol | 2.7.7.62 | unknown gene | -
ADOCBLS: Adenosylcobalamin 5-phosphate synthase | Adenosine-GDP-cobinamide + N1-(alpha-D-ribosyl)-5,6-dimethylbenzimidazole → Adenosylcobalamin + GMP + proton | cytosol | 2.7.8.26 | unknown gene | -
ADOCBIK2: Adenosyl cobinamide kinase (GTP) | Adenosyl cobinamide + GTP → Adenosyl cobinamide phosphate + GDP + proton | cytosol | - | g.28017.CDS.1318 or g.28017.CDS.1595 or g.28017.CDS.853 or g.28017.CDS.476 or g.28017.CDS.1394 | -
CPC8MM: precorrin-8X methylmutase | cobalt-precorrin 8 ⇌ Cobyrinate | cytosol | 5.4.99.60 | g.28017.CDS.500 | -
PC8XM: precorrin-8X methylmutase | proton + Precorrin 8 → Hydrogenobyrinate | cytosol | 5.4.99.61 | g.28017.CDS.500 | -
RZ5PP: alpha-ribazole 5-phosphate phosphatase | N1-(5-Phospho-alpha-D-ribosyl)-5,6-dimethylbenzimidazole + Water → hydrogenphosphate + N1-(alpha-D-ribosyl)-5,6-dimethylbenzimidazole | cytosol | 3.1.3.73 | unknown gene | -

Genes: g.28017.CDS.476, g.28017.CDS.853, g.28017.CDS.1394, g.28017.CDS.1595, g.28017.CDS.1318, g.28017.CDS.500